# Cardiolipin Biosynthesis CL(i-14:0/a-13:0/a-15:0/a-13:0)[rac] (SMP0358356, PW364158)

Organism: Homo sapiens
Category: Metabolite Pathway / Metabolic

## Reactions among these elements
1. Dihydroxyacetone phosphate + NADH => Glycerol 3-phosphate + NAD; catalyst: Glycerol-3-phosphate dehydrogenase [NAD(+)], cytoplasmic (GPD1)
2. Isotetradecanoyl-CoA + Glycerol 3-phosphate => Coenzyme A + LysoPA(i-14:0/0:0); catalyst: Glycerol-3-phosphate acyltransferase (GPAM)
3. LysoPA(i-14:0/0:0) + Anteisotridecanoyl-CoA => PA(i-14:0/a-13:0) + Coenzyme A; catalyst: 1-Acyl-sn-glycerol-3-phosphate acyltransferase epsilon (AGPAT5)
4. Cytidine triphosphate + PA(i-14:0/a-13:0) => Pyrophosphate + CDP-DG(i-14:0/a-13:0); catalyst: Phosphatidate cytidylyltransferase 2 (CDS2)
5. CDP-DG(i-14:0/a-13:0) + Glycerol 3-phosphate => PGP(i-14:0/a-13:0) + Cytidine monophosphate; catalyst: CDP-diacylglycerol--glycerol-3-phosphate 3-phosphatidyltransferase, mitochondrial (PGS1)

## Proteins
Glycerol-3-phosphate dehydrogenase [NAD(+)], cytoplasmic (GPD1, P21695); 1-Acyl-sn-glycerol-3-phosphate acyltransferase epsilon (AGPAT5, Q9NUQ2); Phosphatidate cytidylyltransferase 2 (CDS2, O95674); CDP-diacylglycerol--glycerol-3-phosphate 3-phosphatidyltransferase, mitochondrial (PGS1, Q32NB8); Phosphatidylglycerophosphatase and protein-tyrosine phosphatase 1 (PTPMT1, Q8WUK0); Cardiolipin synthase (CRLS1, Q9UJA2); Glycerol-3-phosphate acyltransferase

## Genes in the diagram
GPAM

## Metabolites
Anteisotridecanoyl-CoA; CDP-DG(a-15:0/a-13:0); CDP-DG(i-14:0/a-13:0); Coenzyme A; Cytidine monophosphate; Cytidine triphosphate; Dihydroxyacetone phosphate; Glycerol 3-phosphate; Hydrogen Ion; Isotetradecanoyl-CoA; LysoPA(i-14:0/0:0); NAD; NADH; PA(i-14:0/a-13:0); PG(16:0/16:0); PGP(i-14:0/a-13:0); Phosphate; Pyrophosphate; Water

## Summary
Cardiolipin (CL) is an important component of the inner mitochondrial membrane where it constitutes about 20% of the total lipid composition. It is essential for the optimal function of numerous enzymes that are involved in mitochondrial energy metabolism (Wikipedia). Cardiolipin biosynthesis occurs mainly in the mitochondria, but there also exists an alternative synthesis route for CDP-diacylglycerol that takes place in the endoplasmic reticulum. This second route may supplement this pathway. All membrane-localized enzymes are coloured dark green in the image. First, dihydroxyacetone phosphate (or glycerone phosphate) from glycolysis is used by the cytosolic enzyme glycerol-3-phosphate dehydrogenase [NAD(+)] to synthesize sn-glycerol 3-phosphate. Second, the mitochondrial outer membrane enzyme glycerol-3-phosphate acyltransferase esterifies an acyl-group to the sn-1 position of sn-glycerol 3-phosphate to form 1-acyl-sn-glycerol 3-phosphate (lysophosphatidic acid or LPA). Third, the enzyme 1-acyl-sn-glycerol-3-phosphate acyltransferase converts LPA into phosphatidic acid (PA or 1,2-diacyl-sn-glycerol 3-phosphate) by esterifying an acyl-group to the sn-2 position of the glycerol backbone. PA is then transferred to the inner mitochondrial membrane to continue cardiolipin synthesis. Fourth, magnesium-dependent phosphatidate cytidylyltransferase catalyzes the conversion of PA into CDP-diacylglycerol. Fifth, CDP-diacylglycerol--glycerol-3-phosphate 3-phosphatidyltransferase synthesizes phosphatidylglycerophosphate (PGP). Sixth, phosphatidylglycerophosphatase and protein-tyrosine phosphatase dephosphorylates PGP to form phosphatidylglycerol (PG). Last, cardiolipin synthase catalyzes the synthesis of cardiolipin by transferring a phosphatidyl group from a second CDP-diacylglycerol to PG. It requires a divalent metal cation cofactor.

## References
PMID 16678169, PMID 21173190, PMID 22409430, PMID 16460752, PMID 24549054, PMID 7772607, PMID 14702039, PMID 17974005